L-phenylalanine degradation IV (mammalian, via side chain) in an organism or community that the file does not name
Subsystem of IAI1 (AuReMe/MeneVal), a genome-scale metabolic model of an organism or community that the file does not name. It holds 3 reactions and 8 genes.

1. phenylacetaldehyde dehydrogenase (PHENDEHYD-RXN)
   phenylacetaldehyde + H2O + NAD+ <-> phenylacetate + NADH + 2 H+  (cytosol)
   Genes: ECIAI1_1385

2. phenylacetyl-CoA ligase (RXN-10819)
   phenylacetate + ATP + coenzyme A -> phenylacetyl-CoA + AMP + diphosphate  (cytosol)
   Genes: ECIAI1_1398

3. tyrosine aminotransferase, tyrosine-repressible, PLP-dependent (RXN-10814)
   L-phenylalanine + 2-oxoglutarate <-> 3-phenyl-2-oxopropanoate + L-glutamate  (cytosol)
   Genes: (ECIAI1_4285) or (ECIAI1_2364) or (ECIAI1_2445) or (ECIAI1_1435) or (ECIAI1_0969) or (ECIAI1_0945)

Genes: ECIAI1_1385, ECIAI1_4285, ECIAI1_2364, ECIAI1_2445, ECIAI1_1435, ECIAI1_0969, ECIAI1_0945, ECIAI1_1398